Path2Models BMID000000141826: Alanine, aspartate and glutamate metabolism
Organism: Desulfotomaculum carboxydivorans (strain DSM 14880 / VKM B-2319 / CO-1-SRB)
25 reactions and 57 genes.
The model assigns no subsystems; reactions are grouped by the KEGG pathway of their KEGG reaction, so a group may be only a fragment of its pathway. Arrows are two-way because the pipeline did not curate directions.

- H2O + L-glutamine zwitterion + 5-phosphoribosyl diphosphate ⇌ diphosphate(3-) + 5-phosphonato-D-ribosylaminium(1-) + L-glutamate in the intracellular. 5-phosphoribosylamine:diphosphate phospho-alpha-D-ribosyltransferase (glutamate-amidating) (EC 2.4.2.14), encoded by Desca_1756 or MetaCyc_GHXC_1821_MONOMER.
- H2O + 2 ATP + L-glutamine zwitterion + bicarbonate ⇌ 2 H(+) + carbamoyl phosphate(2-) + 2 ADP + L-glutamate + phosphate in the intracellular. hydrogen-carbonate:L-glutamine amido-ligase (ADP-forming, carbamate-phosphorylating) (EC 6.3.5.5), encoded by Desca_0259 or Desca_1263 or Desca_1264 or MetaCyc_GHXC_1320_MONOMER.
- H(+) + N-carbamoyl-L-aspartate(2-) + phosphate ⇌ carbamoyl phosphate(2-) + L-aspartate(1-) in the intracellular. carbamoyl-phosphate:L-aspartate carbamoyltransferase (EC 2.1.3.2), encoded by Desca_1261 or MetaCyc_GHXC_1318_MONOMER.
- H(+) + IMP(2-) + L-aspartate(1-) + GTP ⇌ 2 H(+) + GDP(2-) + N(6)-(1,2-dicarboxylatoethyl)-AMP(4-) + phosphate in the intracellular. IMP:L-aspartate ligase (GDP-forming) (EC 6.3.4.4), encoded by Desca_2718 or MetaCyc_GHXC_2809_MONOMER.
- AMP + fumarate(2-) ⇌ N(6)-(1,2-dicarboxylatoethyl)-AMP(4-) in the intracellular. N6-(1,2-dicarboxyethyl)AMP AMP-lyase (fumarate-forming) (EC 4.3.2.2), encoded by Desca_1761 or MetaCyc_GHXC_1826_MONOMER.
- H2O + ATP + L-glutamine zwitterion + L-aspartate(1-) ⇌ H(+) + diphosphate(3-) + AMP + L-asparagine zwitterion + L-glutamate in the intracellular. L-aspartate:L-glutamine amido-ligase (AMP-forming) (EC 6.3.5.4), encoded by Desca_0513 or Desca_0507 or Desca_0521 or Desca_2110 or MetaCyc_GHXC_552_MONOMER.
- NH4(+) + L-aspartate(1-) ⇌ L-asparagine zwitterion + H2O in the intracellular. L-Asparagine amidohydrolase (EC 3.5.1.1, 3.5.1.38, 3.5.5.4), encoded by Desca_0507 or Desca_0513 or MetaCyc_GHXC_541_MONOMER.
- H(+) + diphosphate(3-) + AMP + L-asparagine zwitterion ⇌ NH4(+) + ATP + L-aspartate(1-) in the intracellular. L-aspartate:ammonia ligase (AMP-forming) (EC 6.3.1.1, 6.3.5.4), encoded by Desca_0507 or Desca_0513 or MetaCyc_GHXC_552_MONOMER.
- H2O + dioxygen + L-aspartate(1-) ⇌ NH4(+) + hydrogen peroxide + oxaloacetate in the intracellular. L-Aspartic acid:oxygen oxidoreductase (deaminating) (EC 1.4.3.15, 1.4.3.16, 1.4.3.2), encoded by Desca_0157.
- NH4(+) + fumarate(2-) ⇌ L-aspartate(1-) in the intracellular. L-Aspartate ammonia-lyase (EC 3.5.1.38, 4.3.1.1), encoded by Desca_0416 or Desca_0525 or MetaCyc_GHXC_445_MONOMER or MetaCyc_GHXC_564_MONOMER.
- oxaloacetate + L-glutamate ⇌ 2-oxoglutarate + L-aspartate(1-) in the intracellular. L-Aspartate:2-oxoglutarate aminotransferase (EC 2.6.1.1), encoded by Desca_1276 or Desca_2020 or MetaCyc_GHXC_1034_MONOMER or MetaCyc_GHXC_1333_MONOMER or MetaCyc_GHXC_2095_MONOMER or MetaCyc_GHXC_2759_MONOMER.
- H(+) + 2-oxoglutarate + L-glutamine zwitterion + NADPH ⇌ NADP(+) + 2 L-glutamate in the intracellular. L-Glutamate:NADP+ oxidoreductase (transaminating) (EC 1.4.1.13), encoded by Desca_0521 or Desca_2110 or Desca_1276 or Desca_2020 or Desca_0513 or MetaCyc_GHXC_866_MONOMER or MetaCyc_GHXC_1032_MONOMER or MetaCyc_GHXC_2185_MONOMER.
- H(+) + NADH(2-) + 2-oxoglutarate + L-glutamine zwitterion ⇌ NAD(+) + 2 L-glutamate in the intracellular. L-glutamate:NAD+ oxidoreductase (transaminating) (EC 1.4.1.14), encoded by Desca_0521 or Desca_2110 or Desca_1276 or Desca_2020 or Desca_0513 or MetaCyc_GHXC_560_MONOMER.
- H(+) + L-glutamine zwitterion + ADP + phosphate ⇌ NH4(+) + ATP + L-glutamate in the intracellular. L-Glutamate:ammonia ligase (ADP-forming) (EC 6.3.1.2), encoded by Desca_0515 or Desca_0518 or Desca_0519 or Desca_1372 or MetaCyc_GHXC_554_MONOMER or MetaCyc_GHXC_557_MONOMER or MetaCyc_GHXC_558_MONOMER.
- L-glutamine zwitterion + beta-D-fructofuranose 6-phosphate(2-) ⇌ 2-ammonio-2-deoxy-D-glucopyranose 6-phosphate(1-) + L-glutamate in the intracellular. L-glutamine:D-fructose-6-phosphate isomerase (deaminating) (EC 2.6.1.16), encoded by Desca_0280 or Desca_0985 or MetaCyc_GHXC_306_MONOMER.
- H2O + L-glutamine zwitterion ⇌ NH4(+) + L-glutamate in the intracellular. L-Glutamine amidohydrolase (EC 1.4.1.13, 1.4.7.1, 3.5.1.2, 3.5.1.38, 4.3.3.6, 6.3.5.4, 6.3.5.5), encoded by Desca_0515 or Desca_0518 or Desca_0519 or Desca_1372 or MetaCyc_GHXC_15_MONOMER or MetaCyc_GHXC_555_MONOMER or MetaCyc_GHXC_2574_MONOMER or MetaCyc_GHXC_552_MONOMER or MetaCyc_GHXC_559_MONOMER or MetaCyc_GHXC_866_MONOMER or MetaCyc_GHXC_1032_MONOMER or MetaCyc_GHXC_1320_MONOMER or MetaCyc_GHXC_2185_MONOMER.
- H2O + NAD(+) + L-glutamate ⇌ H(+) + NADH(2-) + NH4(+) + 2-oxoglutarate in the intracellular. L-glutamate:NAD+ oxidoreductase (deaminating) (EC 1.4.1.2, 1.4.1.3, 1.4.1.4), encoded by Desca_0521 or Desca_1276 or Desca_2020 or Desca_2110.
- H2O + NADP(+) + L-glutamate ⇌ H(+) + NH4(+) + 2-oxoglutarate + NADPH in the intracellular. L-Glutamate:NADP+ oxidoreductase (deaminating) (EC 1.4.1.13, 1.4.1.2, 1.4.1.3, 1.4.1.4), encoded by Desca_0521 or Desca_1276 or Desca_2020 or Desca_2110 or MetaCyc_GHXC_866_MONOMER or MetaCyc_GHXC_1032_MONOMER or MetaCyc_GHXC_2185_MONOMER.
- pyruvate + L-glutamate ⇌ 2-oxoglutarate + L-alanine zwitterion in the intracellular. L-Alanine:2-oxoglutarate aminotransferase (EC 2.6.1.2), encoded by Desca_0489 or Desca_2140 or Desca_1276 or Desca_2020.
- H2O + L-alanine zwitterion + NAD(+) ⇌ H(+) + NADH(2-) + NH4(+) + pyruvate in the intracellular. L-Alanine:NAD+ oxidoreductase (deaminating) (EC 1.4.1.1), encoded by Desca_0489 or Desca_2140 or MetaCyc_GHXC_523_MONOMER or MetaCyc_GHXC_2215_MONOMER.
- 3 H(+) + carbamoyl phosphate(2-) + 2 ADP + phosphate ⇌ CO(2) + NH4(+) + H2O + 2 ATP in the intracellular. Carbon-dioxide:ammonia ligase (ADP-forming,carbamate-phosphorylating) (EC 6.3.4.16), encoded by MetaCyc_GHXC_285_MONOMER or MetaCyc_GHXC_1321_MONOMER.
- pyruvate + glycine ⇌ L-alanine zwitterion + glyoxylate in the intracellular. L-Alanine:glyoxylate aminotransferase (EC 2.6.1.44), encoded by Desca_0489 or Desca_2140.
- pyruvate + L-aspartate(1-) ⇌ L-alanine zwitterion + oxaloacetate in the intracellular. L-alanine:oxaloacetate aminotransferase (EC 2.6.1.12), encoded by Desca_0489 or Desca_2140.
- H(+) + diphosphate(3-) + AMP + (N(omega)-L-arginino)succinate(1-) ⇌ L-citrulline zwitterion + ATP + L-aspartate(1-) in the intracellular. L-Citrulline:L-aspartate ligase (AMP-forming) (EC 6.3.4.5), encoded by Desca_0261 or MetaCyc_GHXC_287_MONOMER.
- L-argininium(1+) + fumarate(2-) ⇌ (N(omega)-L-arginino)succinate(1-) in the intracellular. 2-(Nomega-L-arginino)succinate arginine-lyase (fumarate-forming) (EC 4.3.2.1), encoded by Desca_0262 or MetaCyc_GHXC_288_MONOMER.

Genes: Desca_1756, MetaCyc_GHXC_1821_MONOMER, Desca_1761, MetaCyc_GHXC_1826_MONOMER, Desca_2718, MetaCyc_GHXC_2809_MONOMER, Desca_0259, Desca_1263, Desca_1264, MetaCyc_GHXC_1320_MONOMER, Desca_1261, MetaCyc_GHXC_1318_MONOMER, Desca_0513, Desca_0507, Desca_0521, Desca_2110, MetaCyc_GHXC_552_MONOMER, MetaCyc_GHXC_541_MONOMER, Desca_0157, Desca_1276, Desca_2020, MetaCyc_GHXC_1034_MONOMER, MetaCyc_GHXC_1333_MONOMER, MetaCyc_GHXC_2095_MONOMER, MetaCyc_GHXC_2759_MONOMER, Desca_0261, MetaCyc_GHXC_287_MONOMER, Desca_0416, Desca_0525, MetaCyc_GHXC_445_MONOMER, MetaCyc_GHXC_564_MONOMER, Desca_0262, MetaCyc_GHXC_288_MONOMER, Desca_0489, Desca_2140, MetaCyc_GHXC_523_MONOMER, MetaCyc_GHXC_2215_MONOMER, MetaCyc_GHXC_866_MONOMER, MetaCyc_GHXC_1032_MONOMER, MetaCyc_GHXC_2185_MONOMER, MetaCyc_GHXC_560_MONOMER, Desca_0515, Desca_0518, Desca_0519, Desca_1372, MetaCyc_GHXC_554_MONOMER, MetaCyc_GHXC_557_MONOMER, MetaCyc_GHXC_558_MONOMER, Desca_0280, Desca_0985, MetaCyc_GHXC_306_MONOMER, MetaCyc_GHXC_15_MONOMER, MetaCyc_GHXC_555_MONOMER, MetaCyc_GHXC_2574_MONOMER, MetaCyc_GHXC_559_MONOMER, MetaCyc_GHXC_285_MONOMER, MetaCyc_GHXC_1321_MONOMER